AGORA 1.03 Streptococcus gordonii str. Challis substr. CH1: Aminosugar metabolism
Organism: Streptococcus gordonii str. Challis substr. CH1
16 reactions and 18 genes.

1. N-Acetylneuraminate lyase (ACNML), EC 4.1.3.3
   N-acetylneuraminate -> N-acetyl-D-mannosamine + pyruvate  (cytosol)
   Genes: g.1638.peg.155 or g.1638.peg.155

2. N-Acetyl-D-Mannosamine Kinase (AMANK), EC 2.7.1.60
   N-acetyl-D-mannosamine + ATP -> N-acetyl-D-mannosamine 6-phosphate(2-) + ADP + H+  (cytosol)
   Genes: g.1638.peg.701 or g.1638.peg.606

3. N-acetylmannosamine 6-phosphate epimerase (AMANAPEr), EC 5.1.3.9
   N-acetyl-D-mannosamine 6-phosphate(2-) <-> N-acetyl-D-glucosamine 6-phosphate(2-)  (cytosol)
   Genes: g.1638.peg.815

4. Phosphoacetylglucosamine Mutase (ACGAMPM), EC 5.4.2.3
   N-acetyl-D-glucosamine 6-phosphate(2-) <-> N-Acetyl-D-glucosamine 1-phosphate  (cytosol)
   Genes: g.1638.peg.151

5. UDP-N-Acetylglucosamine Diphosphorylase (UAGDP), EC 2.7.7.23
   N-Acetyl-D-glucosamine 1-phosphate + H+ + UTP -> Diphosphate + UDP-N-acetyl-alpha-D-glucosamine(2-)  (cytosol)
   Genes: 467705.8.peg.1427

6. UDP-N-acetylglucosamine 2-epimerase (UAG2E), EC 5.1.3.14
   UDP-N-acetyl-alpha-D-glucosamine(2-) <-> UDP-N-acetyl-D-mannosamine  (cytosol)
   Genes: unknown gene

7. beta-1,4-N-acetylmannosaminyltransferase (UACMAMAT)
   UDP-N-acetyl-D-mannosamine + Undecaprenyl diphospho N-acetyl-glucosamine <-> N-Acetyl-beta-D-mannosaminyl-1,4-N-acetyl-D- glucosaminyldiphosphoundecaprenol + H+ + UDP  (cytosol)
   Genes: unknown gene

8. UDP-N-Acetylglucosamine 4-Epimerase (UAG4E), EC 5.1.3.2, 5.1.3.7
   UDP-N-acetyl-alpha-D-glucosamine(2-) <-> UDP-N-acetyl-D-galactosamine(2-)  (cytosol)
   Genes: g.1638.peg.1428 or g.1638.peg.2040 or g.1638.peg.1164 or g.1638.peg.2031

9. UDP-N-acetylglucosamine 1-carboxyvinyltransferase (EC 2.5.1.7) (UAGCVT_r)
   Phosphoenolpyruvate + UDP-N-acetyl-alpha-D-glucosamine(2-) <-> phosphate + UDP-N-acetyl-3-O-(1-carboxyvinyl)-D-glucosamine  (cytosol)
   Genes: g.1638.peg.1806 or g.1638.peg.97

10. N-Acetylglucosamine-6-Phosphate Deacetylase (AGDC), EC 3.5.1.25
   N-acetyl-D-glucosamine 6-phosphate(2-) + H2O -> acetate + D-Glucosamine 6-phosphate  (cytosol)

11. Glucosamine-6-Phosphate Deaminase (G6PDA), EC 3.5.99.6
   D-Glucosamine 6-phosphate + H2O -> D-Fructose 6-phosphate + Ammonium  (cytosol)
   Genes: g.1638.peg.349

12. Glutamine-Fructose-6-Phosphate Transaminase (GF6PTA), EC 2.6.1.16
   D-Fructose 6-phosphate + L-glutamine -> D-Glucosamine 6-phosphate + L-glutamate(1-)  (cytosol)
   Genes: 467705.8.peg.1701

13. Hexosaminidase (AHEXASE3), EC 3.2.1.52
   N,N-diacetylchitobiose + H2O <-> 2 N-acetyl-D-glucosamine  (cytosol)
   Genes: g.1638.peg.1562 or g.1638.peg.1699

14. N-Acetylglucosamine Kinase (ACGAMK), EC 2.7.1.59
   N-acetyl-D-glucosamine + ATP -> N-acetyl-D-glucosamine 6-phosphate(2-) + ADP + H+  (cytosol)

15. CDPglucose 4,6-hydro-lyase (CDPGHL)
   CDPglucose -> CDP-4-dehydro-6-deoxy-D-glucose + H2O  (cytosol)
   Genes: g.1638.peg.582

16. CMP Sialic Acid Synthase (CMPSAS)
   N-acetylneuraminate + CTP -> CMP-N-acetyl-beta-neuraminate(2-) + Diphosphate  (cytosol)
   Genes: g.1638.peg.1696